Exchange and demand reactions in an organism or community that the file does not name
Subsystem of CP073105 (sDiegoMart/coralme), a genome-scale metabolic model of an organism or community that the file does not name. It holds 243 reactions.

Boundary reactions, extracellular space, both ways: D-Glucose; H2O; H+; Phosphate; Ammonium; Fe3+; Potassium; Magnesium; Mn2+; Co2+; Zinc; CO2; Cu2+; O2; Fe2+; Sulfate; Sodium; Cadmium; Nickel; Nitrogen.
Boundary reactions, extracellular space, closed by default: 2-Phosphoglycolate; 3,4-Dihydroxybenzoate; 3 Hydroxyphenylacetic acid; 3-Methylbutanoic acid; 3-Oxoadipate; 4-Hydroxy-benzyl alcohol; 4-Hydroxybenzoate; Chloride; L-Arabinose; 4-Aminobutanoate; Acetoacetate; Acetaldehyde; N-Acetyl-D-glucosamine; Acetate; Choline; Cis-Aconitate; R Acetoin; Adenosine; Inosine; Adenine; Acetamide; 2-Oxoglutarate; L-Malate; D-Alanine; L-Glutamine; Allantoin; Cys-Gly; Maltose; Maltotriose; Ornithine; Beta-Alanine; Cellobiose; Methanol; Butanesulfonate; Butanesulfonate; Butyrate (n-C4:0); Benzoate; Calcium; 1,5-Diaminopentane; Choline sulfate; Citrate; Succinate; Formate; P-Cresol; L-Carnitine; Cu+; Cyanate; Deoxyadenosine; Decanoate (n-C10:0); Dodecanoate (n-C12:0); 2-Dehydro-3-deoxy-D-gluconate; D-Lactate; Dimethyl sulfide; Dimethyl sulfoxide; Deoxyribose; D-Serine; D-Galacturonate; Hexadecanoate (n-C16:0); Hexadecenoate (n-C16:1); Octadecanoate (n-C18:0); Octadecenoate (n-C18:1); Tetradecanoate (n-C14:0); Ethanolamine; Ethanesulfonate; Ethanol; H2; Fe(III)dicitrate; Ferric 2,3-dihydroxybenzoylserine; Enterochelin; Fe-enterobactin; D-Fructose; Fumarate; Sn-Glycero-3-phosphocholine; Sn-Glycero-3-phospho-1-inositol; Glycerophosphoserine; D-Galactose; D-Galactonate; D-Galactarate; D-Glucosamine; D-Glucarate; D-Glucuronate; Glycerol 3-phosphate; D-Glyceraldehyde; Glycine betaine; Glycerol 2-phosphate; Glycerol; Guanosine; Guanine; Hydrogen sulfide; Protoheme; Hexanesulfonate; L-Homoserine; Hypoxanthine; Hexanoate (n-C6:0); Taurine; Isocitrate; Indole; Myo-Inositol; Isethionic acid; Lactose; L-Cysteate; L-Lactate; Maltoheptaose; Maltohexaose; Maltopentaose; Maltotetraose; D-Mannose 1-phosphate; D-Mannose; Molybdate; Methanesulfonate; NMN; Nitrite; N Ribosylnicotinamide; Nitrate; Nitric oxide; Uridine; Oxaloacetate; Octanoate (n-C8:0); Orotate; Phenylacetic acid; Phthiocerol dimycocerosate A (Mtb); Propionate (n-C3:0); 1-Propanol; Phenylpropanoate; Phosphonate; L-Prolinylglycine; Putrescine; Pyruvate; Urate; Spermidine; Urea; D-Ribose; Salmochelin-S4-Fe-III; Salmochelin-S4; D-Sorbitol; Shikimate; Sulfite; Sulfoacetate; D-tartrate; Toluene; Trehalose; Thiosulfate; Tetradecenoate (n-C14:1); Vanillin; Vanillate; Xanthine; Xanthosine; D-Xylose; Deoxycytidine; Hg2+.
Boundary reactions, extracellular space, closed by default: Tungstate; Selenite; Selenate; (R)-Pantothenate; Cob(I)alamin; Thymidine; Nicotinate; 4-aminobenzoyl-glutamate.
Boundary reactions, extracellular space, leaves the system: L-Leucine; L-Alanine; Glycine; L-Serine; L-Threonine; L-Arginine; L-Lysine; L-Aspartate; L-Phenylalanine; L-Proline; Cytosine; L-Glutamate; Glycolate; L-Histidine; 4-Hydroxyphenylacetate; L-Isoleucine; L-Methionine; L-Tryptophan; L-Tyrosine; L-Valine; Uracil; L-Cysteine; Thiamin; 5'-Deoxyadenosine; 2-heptyl-3-hydroxy-4-quinolone; 4-Amino-4-deoxy-L-arabinose modified core oligosaccharide lipid A; Core oligosaccharide lipid A; 4-Amino-4-deoxy-L-arabinose modified core oligosaccharide lipid A (G. metallireducens, variant 1); Pseudomonas aeruginosa KDO2-lipidA; Phosphoethanolamine KDO(2)-lipid (A); Cold adapted KDO(2)-lipid (A); KDO(2)-lipid (A); Arsenate; Arsenite; Diphosphate; D-Malate; Deoxyinosine; Deoxyuridine; Cytidine; Deoxyguanosine; Oxalate; reduced pyocyanin; 5-methylphenazine-1-carboxylic acid betaine; reduced phenazine-1-carboxylic acid; Glyoxylate; D-Fructose 6-phosphate; D-Glucose 6-phosphate; D-Glucose 1-phosphate; 2-Oxobutanoate; L-Asparagine; Glycogen; D-Gluconate; DAMP; Malonate; D-Mannitol; Itaconate; N-Acetyl-L-glutamate; Salicylate; (R)-3-Hydroxybutanoate; trans-4-Hydroxy-L-proline; Citraconate; L-alanylglycine; gly-pro-L; gly-glu-L; Sucrose.